Folate biosynthesis in Thermomicrobium roseum (strain ATCC 27502 / DSM 5159 / P-2)
Subsystem of Path2Models BMID000000140558, a genome-scale metabolic model of Thermomicrobium roseum (strain ATCC 27502 / DSM 5159 / P-2). It holds 20 reactions and 20 genes.
The model assigns no subsystems; reactions are grouped by the KEGG pathway of their KEGG reaction, so a group may be only a fragment of its pathway. Arrows are two-way because the pipeline did not curate directions.

- H(+) + dihydrofolate(2-) + ADP + phosphate ⇌ ATP + L-glutamate + 7,8-dihydropteroate in the intracellular. 7,8-dihydropteroate:L-glutamate ligase (ADP-forming) (EC 6.3.2.12, 6.3.2.17), encoded by trd_0524 or trd_A0255 or MetaCyc_GI0S_2223_MONOMER.
- 2-Amino-4-hydroxy-6-hydroxymethyl-7,8-dihydropteridine diphosphate + 4-aminobenzoate ⇌ diphosphate(3-) + 7,8-dihydropteroate in the intracellular. 2-amino-4-hydroxy-6-hydroxymethyl-7,8-dihydropteridine-diphosphate:4-aminobenzoate 2-amino-4-hydroxydihydropteridine-6-methenyltransferase (EC 2.5.1.15), encoded by trd_1325 or MetaCyc_GI0S_1313_MONOMER.
- H2O + 7,8-dihydropteroate ⇌ 4-aminobenzoate + 2-amino-6-(hydroxymethyl)-7,8-dihydropteridin-4-ol in the intracellular. 2-amino-4-hydroxy-6-hydroxymethyl-7,8-dihydropteridine:4-aminobenzoate 2-amino-4-hydroxydihydropteridine-6-methenyltransferase (EC 2.5.1.15), encoded by trd_1325.
- H(+) + 2-Amino-4-hydroxy-6-hydroxymethyl-7,8-dihydropteridine diphosphate + AMP ⇌ ATP + 2-amino-6-(hydroxymethyl)-7,8-dihydropteridin-4-ol in the intracellular. ATP:2-amino-4-hydroxy-6-hydroxymethyl-7,8-dihydropteridine 6'-pyrophosphotransferase (EC 2.7.6.3), encoded by trd_1324 or MetaCyc_GI0S_1312_MONOMER.
- 7,8-dihydroneopterin ⇌ glycolaldehyde + 2-amino-6-(hydroxymethyl)-7,8-dihydropteridin-4-ol in the intracellular. 2-amino-4-hydroxy-6-(D-erythro-1,2,3-trihydroxypropyl)-7,8-dihydropteridine glycolaldehyde-lyase (EC 4.1.2.25), encoded by trd_1326 or MetaCyc_GI0S_1314_MONOMER.
- H(+) + pyruvate + 4-aminobenzoate ⇌ 4-amino-4-deoxychorismate(1-) in the intracellular. 4-amino-4-deoxychorismate pyruvate-lyase (EC 4.1.3.38), encoded by MetaCyc_GI0S_2838_MONOMER.
- chorismate(2-) + L-glutamine zwitterion ⇌ 4-amino-4-deoxychorismate(1-) + L-glutamate in the intracellular. chorismate:L-glutamine aminotransferase (EC 2.6.1.85), encoded by MetaCyc_GI0S_24_MONOMER or MetaCyc_GI0S_1010_MONOMER or MetaCyc_GI0S_101_MONOMER.
- Tetrahydrofolyl-[Glu](n) + ATP + L-glutamate ⇌ Tetrahydrofolyl-[Glu](n) + ADP + phosphate in the intracellular. Tetrahydrofolyl-[Glu](n):L-glutamate gamma-ligase (ADP-forming) (EC 6.3.2.17), encoded by trd_0524 or trd_A0255.
- ATP + (6S)-5,6,7,8-tetrahydrofolate + L-glutamate ⇌ a tetrahydrofolate-glutamate + ADP + phosphate in the intracellular. Tetrahydrofolate:L-glutamate gamma-ligase (ADP-forming) (EC 6.3.2.17), encoded by trd_0524 or trd_A0255.
- H2O + GTP ⇌ diphosphate(3-) + cyclic pyranopterin monophosphate hydrate in the intracellular. GTP 8,9-lyase (cyclic pyranopterin monophosphate-forming) (EC 4.1.99.18), encoded by trd_1041 or trd_1078.
- cyclic pyranopterin monophosphate hydrate + 2 a sulfur acceptor ⇌ Molybdopterin in the intracellular. R09395, encoded by trd_1708.
- H2O + 7,8-dihydroneopterin 3'-triphosphate(4-) ⇌ H(+) + diphosphate(3-) + 7,8-dihydroneopterin 3'-phosphate(2-) in the intracellular. R04638 (EC 3.6.1.-, 3.6.1.n4), no gene assigned.
- phosphate + 7,8-dihydroneopterin ⇌ 7,8-dihydroneopterin 3'-phosphate(2-) + H2O in the intracellular. R04621 (EC 3.6.1.-), no gene assigned.
- H(+) + H2O + 7,8-dihydroneopterin 3'-triphosphate(4-) ⇌ 2,5-Diamino-6-(5'-triphosphoryl-3',4'-trihydroxy-2'-oxopentyl)- amino-4-oxopyrimidine in the intracellular. 2-Amino-4-hydroxy-6-(erythro-1,2,3-trihydroxypropyl) dihydropteridine triphosphate hydrolase (EC 3.5.4.16), encoded by trd_1127.
- H(+) + triaminopyrimidine triphosphate ⇌ 2,5-Diamino-6-(5'-triphosphoryl-3',4'-trihydroxy-2'-oxopentyl)- amino-4-oxopyrimidine in the intracellular. 2,5-Diaminopyrimidine nucleoside triphosphate mutase (EC 3.5.4.16), encoded by trd_1127.
- H(+) + H2O + GTP ⇌ Formamidopyrimidine nucleoside triphosphate in the intracellular. GTP 8,9-hydrolase (EC 3.5.4.16), encoded by trd_1127.
- H2O + Formamidopyrimidine nucleoside triphosphate ⇌ 2 H(+) + formate + triaminopyrimidine triphosphate in the intracellular. formamidopyrimidine nucleoside triphosphate amidohydrolase (EC 3.5.4.16), encoded by trd_1127.
- H(+) + H2O + 7-cyano-7-deazaguanine + ADP + phosphate ⇌ NH4(+) + ATP + 7-carboxy-7-deazaguanine in the intracellular. 7-carboxy-7-carbaguanine:ammonia ligase (ADP-forming) (EC 6.3.4.20), encoded by trd_1798.
- 3 H(+) + 7-cyano-7-deazaguanine + 2 NADPH ⇌ 7-ammoniomethyl-7-deazaguanine + 2 NADP(+) in the intracellular. 7-aminomethyl-7-carbaguanine:NADP+ oxidoreductase (EC 1.7.1.13), encoded by trd_1679 or MetaCyc_GI0S_1666_MONOMER.
- H(+) + dihydrofolate(2-) + NADPH ⇌ NADP(+) + (6S)-5,6,7,8-tetrahydrofolate in the intracellular. 5,6,7,8-tetrahydrofolate:NADP+ oxidoreductase (EC 1.5.1.3), no gene assigned.